# Metabolic pathways - Cyanobacterium sp. DS4 (part 2 of 4)
KEGG pathway cyd01100
Organism: Cyanobacterium sp. DS4 (Prokaryotes > Bacteria > Cyanobacteriota > Cyanobacterium)
Projected from a reference pathway through KEGG orthologs, so not all of it need apply to this organism.
Only part of this genome's gene assignments is listed here.

Glycine cleavage system (module M00621, complete in this genome)
(1) Glycine + Lipoylprotein <=> [Protein]-S8-aminomethyldihydrolipoyllysine + CO2 (R03425, EC 1.4.4.2). Catalysed by glycine cleavage system P protein (glycine dehydrogenase): gcvP (Dongsha4_04240).
(2) [Protein]-S8-aminomethyldihydrolipoyllysine + Tetrahydrofolate <=> Dihydrolipoylprotein + 5,10-Methylenetetrahydrofolate + Ammonia (R04125, EC 2.1.2.10). Catalysed by glycine cleavage system T protein (aminomethyltransferase): gcvT (Dongsha4_05695).
(3) Dihydrolipoylprotein <=> Lipoylprotein. Dihydrolipoylprotein + NAD+ <=> Lipoylprotein + NADH + H+ (R03815, EC 1.8.1.4). Catalysed by dihydrolipoyl dehydrogenase: lpdA (Dongsha4_12015).
(4) From the substrate of step 2: Glycine + Tetrahydrofolate <=> Ammonia + 5,10-Methylenetetrahydrofolate. Glycine + Tetrahydrofolate + NAD+ <=> 5,10-Methylenetetrahydrofolate + Ammonia + CO2 + NADH + H+ (R01221, EC 1.4.1.27). Catalysed by glycine cleavage system P protein (glycine dehydrogenase): gcvP; dihydrolipoyl dehydrogenase: lpdA; glycine cleavage system T protein (aminomethyltransferase): gcvT; glycine cleavage system H protein: gcvH (Dongsha4_18580).

Lipoic acid biosynthesis, plants and bacteria, octanoyl-ACP => dihydrolipoyl-E2/H (module M00881, complete in this genome)
(1) Octanoyl-[acp] <=> [Lipoyl-carrier protein E2]-N6-octanoyl-L-lysine. Octanoyl-[acp] + Lipoyl-carrier protein E2 <=> [Lipoyl-carrier protein E2]-N6-octanoyl-L-lysine + Acyl-carrier protein (R12427, EC 2.3.1.181). Catalysed by lipoyl(octanoyl) transferase: lipB (Dongsha4_01190).
(2) [Lipoyl-carrier protein E2]-N6-octanoyl-L-lysine <=> Enzyme N6-(dihydrolipoyl)lysine. [Lipoyl-carrier protein E2]-N6-octanoyl-L-lysine + [Fe-S] cluster scaffold protein carrying a [4Fe-4S]2+ cluster + 2 S-Adenosyl-L-methionine + 2 Reduced [2Fe-2S] ferredoxin + 8 H+ <=> Enzyme N6-(dihydrolipoyl)lysine + [Fe-S] cluster scaffold protein + 2 Hydrogen sulfide + 4 Fe2+ + 2 L-Methionine + 2 5'-Deoxyadenosine + 2 Oxidized [2Fe-2S] ferredoxin (R12423, EC 2.8.1.8). Catalysed by lipoyl synthase: lipA (Dongsha4_12770), lipA (Dongsha4_15070).
(3) From the substrate of step 1: Octanoyl-[acp] <=> [Glycine cleavage system H]-N6-octanoyl-L-lysine. Octanoyl-[acp] + Glycine cleavage system H <=> [Glycine cleavage system H]-N6-octanoyl-L-lysine + Acyl-carrier protein (R12428, EC 2.3.1.181). Catalysed by lipoyl(octanoyl) transferase: lipB.
(4) [Glycine cleavage system H]-N6-octanoyl-L-lysine <=> Dihydrolipoylprotein. [Glycine cleavage system H]-N6-octanoyl-L-lysine + [Fe-S] cluster scaffold protein carrying a [4Fe-4S]2+ cluster + 2 S-Adenosyl-L-methionine + 2 Reduced [2Fe-2S] ferredoxin + 8 H+ <=> Dihydrolipoylprotein + [Fe-S] cluster scaffold protein + 2 Hydrogen sulfide + 4 Fe2+ + 2 L-Methionine + 2 5'-Deoxyadenosine + 2 Oxidized [2Fe-2S] ferredoxin (R12424, EC 2.8.1.8). Catalysed by lipoyl synthase: lipA.

Tryptophan biosynthesis, chorismate => tryptophan (module M00023, complete in this genome)
(1) Chorismate <=> Anthranilate. Chorismate + Ammonia <=> Anthranilate + Pyruvate + H2O (R00985, EC 4.1.3.27). Catalysed by anthranilate synthase component I: trpE (Dongsha4_09655). Alternatively: Chorismate + L-Glutamine <=> Anthranilate + Pyruvate + L-Glutamate (R00986, EC 4.1.3.27). Catalysed by anthranilate synthase component I: trpE.
(2) Anthranilate <=> N-(5-Phospho-D-ribosyl)anthranilate. Reaction R01073.
(3) N-(5-Phospho-D-ribosyl)anthranilate <=> 1-(2-Carboxyphenylamino)-1-deoxy-D-ribulose 5-phosphate. Reaction R03509.
(4) 1-(2-Carboxyphenylamino)-1-deoxy-D-ribulose 5-phosphate <=> Indoleglycerol phosphate. Reaction R03508.
(5) Indoleglycerol phosphate <=> L-Tryptophan. L-Serine + Indoleglycerol phosphate <=> L-Tryptophan + D-Glyceraldehyde 3-phosphate + H2O (R02722, EC 4.2.1.20). Catalysed by tryptophan synthase alpha chain: trpA (Dongsha4_16110).

Citrate cycle, first carbon oxidation, oxaloacetate => 2-oxoglutarate (module M00010, complete in this genome)
(1) Oxaloacetate + Acetyl-CoA <=> Citrate. Reaction R00351.
(2) Citrate <=> Isocitrate. Citrate <=> cis-Aconitate + H2O (R01325, EC 4.2.1.3). Catalysed by aconitate hydratase 2 / 2-methylisocitrate dehydratase: acnB (Dongsha4_04185). Then: Isocitrate <=> cis-Aconitate + H2O (R01900, EC 4.2.1.3). Catalysed by aconitate hydratase 2 / 2-methylisocitrate dehydratase: acnB. Alternatively: Citrate <=> Isocitrate (R01324, EC 4.2.1.3). Catalysed by aconitate hydratase 2 / 2-methylisocitrate dehydratase: acnB.
(3) Isocitrate <=> 2-Oxoglutarate. Reaction R01899 then R00268 or R00267 or R00709.

Leucine biosynthesis, 2-oxoisovalerate => 2-oxoisocaproate (module M00432, complete in this genome)
(1) 3-Methyl-2-oxobutanoic acid + Acetyl-CoA <=> alpha-Isopropylmalate. Reaction R01213.
(2) alpha-Isopropylmalate => (2R,3S)-3-Isopropylmalate. alpha-Isopropylmalate <=> 2-Isopropylmaleate + H2O (R03968, EC 4.2.1.33). Catalysed by 3-isopropylmalate/(R)-2-methylmalate dehydratase large subunit: leuC (Dongsha4_06615); 3-isopropylmalate/(R)-2-methylmalate dehydratase small subunit: leuD (Dongsha4_11580). Then: (2R,3S)-3-Isopropylmalate <=> 2-Isopropylmaleate + H2O (R04001, EC 4.2.1.33). Catalysed by 3-isopropylmalate/(R)-2-methylmalate dehydratase large subunit: leuC; 3-isopropylmalate/(R)-2-methylmalate dehydratase small subunit: leuD.
(3) (2R,3S)-3-Isopropylmalate <=> 4-Methyl-2-oxopentanoate. (2R,3S)-3-Isopropylmalate + NAD+ <=> (2S)-2-Isopropyl-3-oxosuccinate + NADH + H+ (R04426, EC 1.1.1.85). Catalysed by 3-isopropylmalate dehydrogenase: leuB (Dongsha4_15980). Then: 4-Methyl-2-oxopentanoate + CO2 <=> (2S)-2-Isopropyl-3-oxosuccinate (R01652). Non-enzymatic.

dTDP-L-Rha biosynthesis, Glc-1P => dTDP-L-Rha (module M00793, complete in this genome)
(1) D-Glucose 1-phosphate <=> dTDP-glucose. Reaction R02328.
(2) dTDP-glucose <=> dTDP-4-oxo-6-deoxy-D-glucose. dTDP-glucose <=> dTDP-4-oxo-6-deoxy-D-glucose + H2O (R06513, EC 4.2.1.46). Catalysed by dTDP-glucose 4,6-dehydratase: rfbB (Dongsha4_01750).
(3) dTDP-4-oxo-6-deoxy-D-glucose <=> dTDP-4-dehydro-beta-L-rhamnose (R06514, EC 5.1.3.13). Catalysed by dTDP-4-dehydrorhamnose 3,5-epimerase: rfbC (Dongsha4_02090).
(4) dTDP-4-dehydro-beta-L-rhamnose <=> dTDP-L-rhamnose. dTDP-L-rhamnose + NADP+ <=> dTDP-4-dehydro-beta-L-rhamnose + NADPH + H+ (R02777, EC 1.1.1.133). Catalysed by dTDP-4-dehydrorhamnose reductase: rfbD (Dongsha4_17170).

Ornithine-ammonia cycle (module M00978, complete in this genome)
(1) Ammonia <=> L-Glutamine. Reaction R00253.
(2) L-Glutamine <=> Carbamoyl phosphate. 2 ATP + L-Glutamine + HCO3- + H2O <=> 2 ADP + Orthophosphate + L-Glutamate + Carbamoyl phosphate (R00575, EC 6.3.5.5). Catalysed by carbamoyl-phosphate synthase large subunit: carB (Dongsha4_07595); carbamoyl-phosphate synthase small subunit: carA (Dongsha4_03080).
(3) Carbamoyl phosphate <=> L-Citrulline. Carbamoyl phosphate + L-Ornithine <=> Orthophosphate + L-Citrulline (R01398, EC 2.1.3.3). Catalysed by ornithine carbamoyltransferase: argF (Dongsha4_07665).
(4) L-Citrulline <=> N-(L-Arginino)succinate. Reaction R01954.
(5) N-(L-Arginino)succinate <=> L-Arginine. N-(L-Arginino)succinate <=> Fumarate + L-Arginine (R01086, EC 4.3.2.1). Catalysed by argininosuccinate lyase: argH (Dongsha4_06035).
(6) L-Arginine <=> CO2 + Ammonia. Reaction R13308.

Adenine ribonucleotide biosynthesis, IMP => ADP,ATP (module M00049, complete in this genome)
(1) IMP <=> N6-(1,2-Dicarboxyethyl)-AMP. Reaction R01135.
(2) N6-(1,2-Dicarboxyethyl)-AMP <=> AMP. N6-(1,2-Dicarboxyethyl)-AMP <=> Fumarate + AMP (R01083, EC 4.3.2.2). Catalysed by adenylosuccinate lyase: purB.
(3) AMP => ADP. Reaction R00127 or R00333.
(4) ADP <=> ATP. ATP + NDP <=> ADP + Nucleoside triphosphate (R00331, EC 2.7.4.6). Catalysed by nucleoside-diphosphate kinase: ndk (Dongsha4_16125).

Proline biosynthesis, glutamate => proline (module M00015, complete in this genome)
(1) L-Glutamate <=> L-Glutamyl 5-phosphate. ATP + L-Glutamate <=> ADP + L-Glutamyl 5-phosphate (R00239, EC 2.7.2.11). Catalysed by glutamate 5-kinase: proB (Dongsha4_11075).
(2) L-Glutamyl 5-phosphate <=> L-Glutamate 5-semialdehyde. Reaction R03313.
(3) L-Glutamate 5-semialdehyde <=> (S)-1-Pyrroline-5-carboxylate. L-Glutamate 5-semialdehyde <=> (S)-1-Pyrroline-5-carboxylate + H2O (R03314). Non-enzymatic.
(4) (S)-1-Pyrroline-5-carboxylate <=> L-Proline. L-Proline + NADP+ <=> (S)-1-Pyrroline-5-carboxylate + NADPH + H+ (R01251, EC 1.5.1.2). Catalysed by pyrroline-5-carboxylate reductase: proC (Dongsha4_00510).

Proline degradation, proline => glutamate (module M00970, complete in this genome)
(1) L-Proline <=> (S)-1-Pyrroline-5-carboxylate. L-Proline + Quinone <=> (S)-1-Pyrroline-5-carboxylate + Hydroquinone (R01253, EC 1.5.5.2). Catalysed by RHH-type transcriptional regulator, proline utilization regulon repressor / proline dehydrogenase / delta 1-pyrroline-5-carboxylate dehydrogenase: pruA (Dongsha4_01615).
(2) (S)-1-Pyrroline-5-carboxylate <=> L-Glutamate 5-semialdehyde. L-Glutamate 5-semialdehyde <=> (S)-1-Pyrroline-5-carboxylate + H2O (R03314). Non-enzymatic.
(3) L-Glutamate 5-semialdehyde <=> L-Glutamate. L-Glutamate 5-semialdehyde + NADP+ + H2O <=> L-Glutamate + NADPH + H+ (R13148, EC 1.2.1.88). Catalysed by RHH-type transcriptional regulator, proline utilization regulon repressor / proline dehydrogenase / delta 1-pyrroline-5-carboxylate dehydrogenase: pruA.

Reductive pentose phosphate cycle (Calvin cycle) (module M00165, partly present)
(1) CO2 + D-Ribulose 1,5-bisphosphate <=> 3-Phospho-D-glycerate. Reaction R00024.
(2) 3-Phospho-D-glycerate <=> 3-Phospho-D-glyceroyl phosphate. Reaction R01512.
(3) 3-Phospho-D-glyceroyl phosphate <=> D-Glyceraldehyde 3-phosphate. Reaction R01061 (gap), as in step 6 of module M00001.
(4) D-Glyceraldehyde 3-phosphate <=> Glycerone phosphate. Reaction R01015 (tpiA), as in step 5 of module M00001.
(5) D-Glyceraldehyde 3-phosphate + Glycerone phosphate <=> D-Fructose 1,6-bisphosphate. Reaction R01068 (fba), as in step 4 of module M00001.
(6) D-Fructose 1,6-bisphosphate <=> D-Fructose 6-phosphate. D-Fructose 1,6-bisphosphate + H2O <=> D-Fructose 6-phosphate + Orthophosphate (R00762, EC 3.1.3.11). Catalysed by fructose-1,6-bisphosphatase I: fbp (Dongsha4_01830); fructose-1,6-bisphosphatase II / sedoheptulose-1,7-bisphosphatase: glpX (Dongsha4_17060).
(7) D-Fructose 6-phosphate + D-Glyceraldehyde 3-phosphate <=> D-Erythrose 4-phosphate + D-Xylulose 5-phosphate. Reaction R01067 (tkt), as in step 1 of module M00007.
(8) D-Erythrose 4-phosphate + Glycerone phosphate <=> Sedoheptulose 1,7-bisphosphate. Sedoheptulose 1,7-bisphosphate <=> Glycerone phosphate + D-Erythrose 4-phosphate (R01829, EC 4.1.2.13). Catalysed by fructose-bisphosphate aldolase, class II: fba.
(9) From the product of step 7: D-Erythrose 4-phosphate + D-Fructose 6-phosphate <=> Sedoheptulose 7-phosphate + D-Glyceraldehyde 3-phosphate. Reaction R08575.
(10) From the product of step 8: Sedoheptulose 1,7-bisphosphate <=> Sedoheptulose 7-phosphate. Sedoheptulose 1,7-bisphosphate + H2O <=> Sedoheptulose 7-phosphate + Orthophosphate (R01845, EC 3.1.3.11, 3.1.3.37). Catalysed by fructose-1,6-bisphosphatase II / sedoheptulose-1,7-bisphosphatase: glpX.
(11) Sedoheptulose 7-phosphate + D-Glyceraldehyde 3-phosphate <=> D-Ribose 5-phosphate + D-Xylulose 5-phosphate. Reaction R01641 (tkt), as in step 3 of module M00007.
(12) D-Ribose 5-phosphate <=> D-Ribulose 5-phosphate. Reaction R01056 (rpiA), as in step 5 of module M00007.
(13) From the product of step 11: D-Xylulose 5-phosphate <=> D-Ribulose 5-phosphate. Reaction R01529 (rpe), as in step 4 of module M00007.
(14) D-Ribulose 5-phosphate <=> D-Ribulose 1,5-bisphosphate. Reaction R01523.

Cobalamin biosynthesis, cobyrinate a,c-diamide => cobalamin (module M00122, partly present)
(1) Cob(II)yrinate a,c diamide <=> Adenosyl cobyrinate a,c diamide. 2 ATP + 2 Cob(II)yrinate a,c diamide + [Reduced NADPH---hemoprotein reductase] <=> 2 Triphosphate + 2 Adenosyl cobyrinate a,c diamide + [Oxidized NADPH---hemoprotein reductase] (R12184, EC 2.5.1.17). Catalysed by cob(I)alamin adenosyltransferase: cobO (Dongsha4_18140).
(2) Adenosyl cobyrinate a,c diamide <=> Adenosyl cobyrinate hexaamide. Adenosyl cobyrinate a,c diamide + 4 L-Glutamine + 4 ATP + 4 H2O <=> Adenosyl cobyrinate hexaamide + 4 L-Glutamate + 4 Orthophosphate + 4 ADP (R05225, EC 6.3.5.10). Catalysed by adenosylcobyric acid synthase: cobQ (Dongsha4_12140).
(3) Adenosyl cobyrinate hexaamide <=> Adenosyl cobinamide. ATP + Adenosyl cobyrinate hexaamide + (R)-1-Aminopropan-2-ol <=> ADP + Orthophosphate + Adenosyl cobinamide (R07302, EC 6.3.1.10). Catalysed by adenosylcobinamide-phosphate synthase: cbiB (Dongsha4_13815).
(4) Adenosyl cobinamide <=> Adenosyl cobinamide phosphate. Adenosyl cobinamide + ATP <=> Adenosyl cobinamide phosphate + ADP (R05221, EC 2.7.1.156). Catalysed by adenosylcobinamide kinase / adenosylcobinamide-phosphate guanylyltransferase: cobU (Dongsha4_05190). Alternatively: Adenosyl cobinamide + GTP <=> Adenosyl cobinamide phosphate + GDP (R06558, EC 2.7.1.156). Catalysed by adenosylcobinamide kinase / adenosylcobinamide-phosphate guanylyltransferase: cobU.
Alternative to steps 3-4: Adenosyl cobyrinate hexaamide <=> Adenosyl cobinamide phosphate. Adenosyl cobyrinate hexaamide + D-1-Aminopropan-2-ol O-phosphate + ATP <=> Adenosyl cobinamide phosphate + ADP + Orthophosphate (R06529, EC 6.3.1.10). Catalysed by adenosylcobinamide-phosphate synthase: cbiB.
(5) Adenosyl cobinamide phosphate <=> Adenosine-GDP-cobinamide. Adenosyl cobinamide phosphate + GTP <=> Adenosine-GDP-cobinamide + Diphosphate (R05222, EC 2.7.7.62). Catalysed by adenosylcobinamide kinase / adenosylcobinamide-phosphate guanylyltransferase: cobU.
(6) New starting compound: Dimethylbenzimidazole <=> N1-(5-Phospho-alpha-D-ribosyl)-5,6-dimethylbenzimidazole. Reaction R04148.
(7) N1-(5-Phospho-alpha-D-ribosyl)-5,6-dimethylbenzimidazole <=> alpha-Ribazole. Reaction R04594.
(8) Adenosine-GDP-cobinamide + alpha-Ribazole <=> Cobamide coenzyme. Cobamide coenzyme + GMP <=> Adenosine-GDP-cobinamide + alpha-Ribazole (R05223, EC 2.7.8.26). Catalysed by adenosylcobinamide-GDP ribazoletransferase: cobS (Dongsha4_05075).

Histidine biosynthesis, PRPP => histidine (module M00026, partly present)
(1) 5-Phospho-alpha-D-ribose 1-diphosphate <=> 1-(5-Phospho-D-ribosyl)-ATP. 1-(5-Phospho-D-ribosyl)-ATP + Diphosphate <=> ATP + 5-Phospho-alpha-D-ribose 1-diphosphate (R01071, EC 2.4.2.17). Catalysed by ATP phosphoribosyltransferase: hisG (Dongsha4_08125).
(2) 1-(5-Phospho-D-ribosyl)-ATP <=> Phosphoribosyl-AMP. 1-(5-Phospho-D-ribosyl)-ATP + H2O <=> Phosphoribosyl-AMP + Diphosphate (R04035, EC 3.6.1.31). Catalysed by phosphoribosyl-AMP cyclohydrolase / phosphoribosyl-ATP pyrophosphohydrolase: hisIE (Dongsha4_02110).
(3) Phosphoribosyl-AMP <=> 5-(5-Phospho-D-ribosylaminoformimino)-1-(5-phosphoribosyl)-imidazole-4-carboxamide. Phosphoribosyl-AMP + H2O <=> 5-(5-Phospho-D-ribosylaminoformimino)-1-(5-phosphoribosyl)-imidazole-4-carboxamide (R04037, EC 3.5.4.19). Catalysed by phosphoribosyl-AMP cyclohydrolase / phosphoribosyl-ATP pyrophosphohydrolase: hisIE.
(4) 5-(5-Phospho-D-ribosylaminoformimino)-1-(5-phosphoribosyl)-imidazole-4-carboxamide <=> N-(5'-Phospho-D-1'-ribulosylformimino)-5-amino-1-(5''-phospho-D-ribosyl)-4-imidazolecarboxamide (R04640, EC 5.3.1.16). Catalysed by phosphoribosylformimino-5-aminoimidazole carboxamide ribotide isomerase: hisA (Dongsha4_04420).
(5) N-(5'-Phospho-D-1'-ribulosylformimino)-5-amino-1-(5''-phospho-D-ribosyl)-4-imidazolecarboxamide <=> D-erythro-1-(Imidazol-4-yl)glycerol 3-phosphate. N-(5'-Phospho-D-1'-ribulosylformimino)-5-amino-1-(5''-phospho-D-ribosyl)-4-imidazolecarboxamide + L-Glutamine <=> D-erythro-1-(Imidazol-4-yl)glycerol 3-phosphate + 1-(5'-Phosphoribosyl)-5-amino-4-imidazolecarboxamide + L-Glutamate (R04558, EC 4.3.2.10). Catalysed by imidazole glycerol-phosphate synthase subunit HisF: hisF (Dongsha4_00225); imidazole glycerol-phosphate synthase subunit HisH: hisH (Dongsha4_11130).
(6) D-erythro-1-(Imidazol-4-yl)glycerol 3-phosphate <=> 3-(Imidazol-4-yl)-2-oxopropyl phosphate. Reaction R03457.
(7) 3-(Imidazol-4-yl)-2-oxopropyl phosphate <=> L-Histidinol phosphate. Reaction R03243.
(8) L-Histidinol phosphate <=> L-Histidinol. Reaction R03013.
(9) L-Histidinol <=> L-Histidinal. L-Histidinol + NAD+ <=> L-Histidinal + NADH + H+ (R03012, EC 1.1.1.23). Catalysed by histidinol dehydrogenase: hisD (Dongsha4_13780).
(10) L-Histidinal <=> L-Histidine. L-Histidinal + H2O + NAD+ <=> L-Histidine + NADH + H+ (R01163, EC 1.1.1.23). Catalysed by histidinol dehydrogenase: hisD.

Shikimate pathway, phosphoenolpyruvate + erythrose-4P => chorismate (module M00022, partly present)
(1) Phosphoenolpyruvate + D-Erythrose 4-phosphate <=> 2-Dehydro-3-deoxy-D-arabino-heptonate 7-phosphate. Phosphoenolpyruvate + D-Erythrose 4-phosphate + H2O <=> 2-Dehydro-3-deoxy-D-arabino-heptonate 7-phosphate + Orthophosphate (R01826, EC 2.5.1.54). Catalysed by 3-deoxy-7-phosphoheptulonate synthase: aroF (Dongsha4_05750).
(2) 2-Dehydro-3-deoxy-D-arabino-heptonate 7-phosphate <=> 3-Dehydroquinate. 2-Dehydro-3-deoxy-D-arabino-heptonate 7-phosphate <=> 3-Dehydroquinate + Orthophosphate (R03083, EC 4.2.3.4). Catalysed by 3-dehydroquinate synthase: aroB (Dongsha4_04540).
(3) 3-Dehydroquinate <=> 3-Dehydroshikimate. 3-Dehydroquinate <=> 3-Dehydroshikimate + H2O (R03084, EC 4.2.1.10). Catalysed by 3-dehydroquinate dehydratase II: aroQ (Dongsha4_14075).
(4) 3-Dehydroshikimate <=> Shikimate. Reaction R02413.
(5) Shikimate <=> Shikimate 3-phosphate. Reaction R02412.
(6) Shikimate 3-phosphate <=> 5-O-(1-Carboxyvinyl)-3-phosphoshikimate. Phosphoenolpyruvate + Shikimate 3-phosphate <=> Orthophosphate + 5-O-(1-Carboxyvinyl)-3-phosphoshikimate (R03460, EC 2.5.1.19). Catalysed by 3-phosphoshikimate 1-carboxyvinyltransferase: aroA (Dongsha4_13990).
(7) 5-O-(1-Carboxyvinyl)-3-phosphoshikimate <=> Chorismate. 5-O-(1-Carboxyvinyl)-3-phosphoshikimate <=> Chorismate + Orthophosphate (R01714, EC 4.2.3.5). Catalysed by chorismate synthase: aroC (Dongsha4_05465).

Guanine ribonucleotide biosynthesis, IMP => GDP,GTP (module M00050, partly present)
(1) IMP <=> Xanthosine 5'-phosphate. Reaction R01130.
(2) Xanthosine 5'-phosphate <=> GMP. ATP + Xanthosine 5'-phosphate + Ammonia <=> AMP + Diphosphate + GMP (R01230, EC 6.3.5.2). Catalysed by GMP synthase (glutamine-hydrolysing): guaA (Dongsha4_08070). Alternatively: ATP + Xanthosine 5'-phosphate + L-Glutamine + H2O <=> AMP + Diphosphate + GMP + L-Glutamate (R01231, EC 6.3.5.2). Catalysed by GMP synthase (glutamine-hydrolysing): guaA.
(3) GMP <=> GDP. ATP + GMP <=> ADP + GDP (R00332, EC 2.7.4.8). Catalysed by guanylate kinase: gmk (Dongsha4_09675).
(4) GDP <=> GTP. ATP + GDP <=> ADP + GTP (R00330, EC 2.7.4.6). Catalysed by nucleoside-diphosphate kinase: ndk.

Deoxyribonucleotide biosynthesis, ADP/GDP/CDP/UDP => dATP/dGTP/dCTP/dUTP (module M00053, partly present)
(1) ADP <=> dADP. Reaction R02017.
(2) dADP <=> dATP. ATP + dADP <=> ADP + dATP (R01137, EC 2.7.4.6). Catalysed by nucleoside-diphosphate kinase: ndk.
(3) New starting compound: GDP <=> dGDP. Reaction R02019.
(4) dGDP <=> dGTP. ATP + dGDP <=> ADP + dGTP (R01857, EC 2.7.4.6). Catalysed by nucleoside-diphosphate kinase: ndk.
(5) New starting compound: CDP <=> dCDP. Reaction R02024.
(6) dCDP <=> dCTP. ATP + dCDP <=> ADP + dCTP (R02326, EC 2.7.4.6). Catalysed by nucleoside-diphosphate kinase: ndk.
(7) New starting compound: UDP <=> dUDP. Reaction R02018.
(8) dUDP <=> dUTP. ATP + dUDP <=> ADP + dUTP (R02331, EC 2.7.4.6). Catalysed by nucleoside-diphosphate kinase: ndk.

Pyrimidine deoxyribonucleotide biosynthesis, UDP => dTTP (module M00938, partly present)
(1) UDP <=> dUDP. Reaction R02018.
(2) dUDP <=> dUTP. Reaction R02331 (ndk), as in step 8 of module M00053.
(3) dUTP <=> dUMP. Reaction R02100.
(4) dUMP <=> dTMP. 5,10-Methylenetetrahydrofolate + dUMP + NADPH + H+ <=> Tetrahydrofolate + dTMP + NADP+ (R06613, EC 2.1.1.148). Catalysed by thymidylate synthase (FAD): thyX (Dongsha4_00320).
(5) dTMP <=> dTDP. ATP + dTMP <=> ADP + dTDP (R02094, EC 2.7.4.9). Catalysed by dTMP kinase: tmk (Dongsha4_12590).
(6) dTDP <=> dTTP. ATP + dTDP <=> ADP + dTTP (R02093, EC 2.7.4.6). Catalysed by nucleoside-diphosphate kinase: ndk.

Methionine degradation (module M00035, partly present)
(1) L-Methionine <=> S-Adenosyl-L-methionine. Orthophosphate + Diphosphate + S-Adenosyl-L-methionine <=> ATP + L-Methionine + H2O (R00177, EC 2.5.1.6). Catalysed by S-adenosylmethionine synthetase: metK (Dongsha4_00610).
(2) S-Adenosyl-L-methionine <=> S-Adenosyl-L-homocysteine. S-Adenosyl-L-methionine + DNA cytosine <=> S-Adenosyl-L-homocysteine + 5-Methylcytosine in DNA (R04858, EC 2.1.1.37). Catalysed by DNA (cytosine-5)-methyltransferase 1: Dongsha4_03660.
(3) S-Adenosyl-L-homocysteine <=> L-Homocysteine. S-Adenosyl-L-homocysteine + H2O <=> Adenosine + L-Homocysteine (R00192, EC 3.13.2.1). Catalysed by adenosylhomocysteinase: ahcY (Dongsha4_14705).
(4) L-Serine + L-Homocysteine <=> L-Cystathionine. Reaction R01290.

Pyrimidine ribonucleotide biosynthesis, UMP => UDP/UTP,CDP/CTP (module M00052, partly present)
(1) UMP <=> UDP. ATP + UMP <=> ADP + UDP (R00158, EC 2.7.4.22). Catalysed by uridylate kinase: pyrH (Dongsha4_14005).
(2) UDP <=> UTP. ATP + UDP <=> ADP + UTP (R00156, EC 2.7.4.6). Catalysed by nucleoside-diphosphate kinase: ndk.
(3) UTP <=> CTP. Reaction R00571 or R00573.
(4) CTP <=> CDP. ATP + CDP <=> ADP + CTP (R00570, EC 2.7.4.6). Catalysed by nucleoside-diphosphate kinase: ndk.

Polyamine biosynthesis, arginine => agmatine => putrescine => spermidine (module M00133, partly present)
(1) L-Arginine <=> Agmatine. L-Arginine <=> Agmatine + CO2 (R00566, EC 4.1.1.19). Catalysed by arginine decarboxylase: speA (Dongsha4_05820).
(2) Agmatine <=> Putrescine. Agmatine + H2O <=> Putrescine + Urea (R01157, EC 3.5.3.11). Catalysed by agmatinase: speB (Dongsha4_01440).
(3) New starting compound: S-Adenosyl-L-methionine <=> S-Adenosylmethioninamine. S-Adenosyl-L-methionine + H+ <=> S-Adenosylmethioninamine + CO2 (R00178, EC 4.1.1.50). Catalysed by S-adenosylmethionine decarboxylase: speD (Dongsha4_02525).
(4) S-Adenosylmethioninamine + Putrescine <=> Spermidine. Reaction R01920.

NAD biosynthesis, aspartate => quinolinate => NAD (module M00115, partly present)
(1) L-Aspartate <=> Iminoaspartate. L-Aspartate + Oxygen <=> Iminoaspartate + Hydrogen peroxide (R00481, EC 1.4.3.16). Catalysed by L-aspartate oxidase: nadB (Dongsha4_03575).
(2) Iminoaspartate <=> Quinolinate. Quinolinate + 2 H2O + Orthophosphate <=> Iminoaspartate + Glycerone phosphate (R04292, EC 2.5.1.72). Catalysed by quinolinate synthase: nadA (Dongsha4_15835).
(3) Quinolinate <=> Nicotinate D-ribonucleotide. Nicotinate D-ribonucleotide + Diphosphate + CO2 <=> Quinolinate + 5-Phospho-alpha-D-ribose 1-diphosphate (R03348, EC 2.4.2.19). Catalysed by nicotinate-nucleotide pyrophosphorylase (carboxylating): nadC (Dongsha4_15065).
(4) Nicotinate D-ribonucleotide <=> Deamino-NAD+. Reaction R03005.
(5) Deamino-NAD+ <=> NAD+. Reaction R00189 or R00257.

Isoleucine biosynthesis, pyruvate => 2-oxobutanoate (module M00535, partly present)
(1) Pyruvate <=> (R)-2-Methylmalate. Reaction R07399.
(2) (R)-2-Methylmalate <=> 2-Methylmaleate. (R)-2-Methylmalate <=> 2-Methylmaleate + H2O (R03896, EC 4.2.1.35). Catalysed by 3-isopropylmalate/(R)-2-methylmalate dehydratase large subunit: leuC; 3-isopropylmalate/(R)-2-methylmalate dehydratase small subunit: leuD.
(3) 2-Methylmaleate <=> D-erythro-3-Methylmalate. 2-Methylmaleate + H2O <=> D-erythro-3-Methylmalate (R03898, EC 4.2.1.35). Catalysed by 3-isopropylmalate/(R)-2-methylmalate dehydratase large subunit: leuC; 3-isopropylmalate/(R)-2-methylmalate dehydratase small subunit: leuD.
(4) D-erythro-3-Methylmalate <=> 2-Oxobutanoate. 2-Oxobutanoate + CO2 + NADH + H+ <=> D-erythro-3-Methylmalate + NAD+ (R00994, EC 1.1.1.85). Catalysed by 3-isopropylmalate dehydrogenase: leuB.

Trehalose biosynthesis, D-glucose-1P => trehalose (module M00565, partly present)
(1) D-Glucose 1-phosphate <=> ADP-glucose. Reaction R00948.
(2) ADP-glucose <=> Amylose. ADP-glucose + Amylose <=> ADP + Amylose (R02421, EC 2.4.1.21). Catalysed by starch synthase: glgA (Dongsha4_03570), glgA (Dongsha4_16045).
(3) Amylose <=> Starch (R02110, EC 2.4.1.18). Catalysed by 1,4-alpha-glucan branching enzyme: Dongsha4_04635.
(4) Starch <=> Maltodextrin. Starch + n H2O <=> (n+1) Maltodextrin (R11261, EC 3.2.1.68). Catalysed by isoamylase: glgX (Dongsha4_05415).
(5) Maltodextrin <=> 1-alpha-D-[(1->4)-alpha-D-Glucosyl](n-1)-alpha-D-glucopyranoside. Reaction R01824.
(6) 1-alpha-D-[(1->4)-alpha-D-Glucosyl](n-1)-alpha-D-glucopyranoside <=> alpha,alpha-Trehalose. Reaction R11256.

Molybdenum cofactor biosynthesis, GTP => molybdenum cofactor (module M00880, partly present)
(1) GTP <=> (8S)-3',8-Cyclo-7,8-dihydroguanosine 5'-triphosphate. GTP + S-Adenosyl-L-methionine + Reduced acceptor <=> (8S)-3',8-Cyclo-7,8-dihydroguanosine 5'-triphosphate + 5'-Deoxyadenosine + L-Methionine + Acceptor (R09394, EC 4.1.99.22). Catalysed by GTP 3',8-cyclase: moaA (Dongsha4_15805).
(2) (8S)-3',8-Cyclo-7,8-dihydroguanosine 5'-triphosphate <=> Precursor Z. (8S)-3',8-Cyclo-7,8-dihydroguanosine 5'-triphosphate + H2O <=> Precursor Z + Diphosphate (R11372, EC 4.6.1.17). Catalysed by cyclic pyranopterin monophosphate synthase: moaC (Dongsha4_09145).
(3) Precursor Z <=> Molybdopterin. Precursor Z + 2 Thiocarboxy-[sulfur-carrier protein] <=> Molybdopterin + 2 Sulfur-carrier protein (R09395, EC 2.8.1.12). Catalysed by molybdopterin synthase catalytic subunit: Dongsha4_01715.
(4) Molybdopterin <=> Adenylated molybdopterin. Reaction R09726.
(5) Adenylated molybdopterin <=> Molybdoenzyme molybdenum cofactor. Reaction R09735.

Phenylalanine biosynthesis, chorismate => phenylpyruvate => phenylalanine (module M00024, partly present)
(1) Chorismate <=> Prephenate (R01715, EC 5.4.99.5). Catalysed by chorismate mutase: aroH (Dongsha4_12355).
(2) Prephenate <=> Phenylpyruvate. Prephenate <=> Phenylpyruvate + H2O + CO2 (R01373, EC 4.2.1.51). Catalysed by prephenate dehydratase: pheA (Dongsha4_10915).
(3) Phenylpyruvate <=> L-Phenylalanine. Reaction R00694.

Further reactions
Acetyl-CoA <=> Malonyl-CoA. ATP + Acetyl-CoA + HCO3- <=> ADP + Orthophosphate + Malonyl-CoA (R00742, EC 6.4.1.2). Catalysed by acetyl-CoA carboxylase, biotin carboxylase subunit: accC (Dongsha4_01550); acetyl-CoA carboxylase carboxyl transferase subunit beta: accD (Dongsha4_01695); acetyl-CoA carboxylase biotin carboxyl carrier protein: accB (Dongsha4_14790).
Succinate <=> Fumarate. Quinone + Succinate <=> Hydroquinone + Fumarate (R02164, EC 1.3.5.1). Catalysed by succinate dehydrogenase iron-sulfur subunit: Dongsha4_14950.
Fumarate <=> (S)-Malate. (S)-Malate <=> Fumarate + H2O (R01082, EC 4.2.1.2). Catalysed by fumarate hydratase, class II: fumC (Dongsha4_13280).
Malonyl-CoA + Acyl-carrier protein <=> Malonyl-[acyl-carrier protein]. Malonyl-CoA + Acyl-carrier protein <=> CoA + Malonyl-[acyl-carrier protein] (R01626, EC 2.3.1.39). Catalysed by [acyl-carrier-protein] S-malonyltransferase: fabD (Dongsha4_07670).
Acetaldehyde <=> Acetyl-CoA. Acetaldehyde + CoA + NAD+ <=> Acetyl-CoA + NADH + H+ (R00228, EC 1.2.1.10). Catalysed by acetaldehyde dehydrogenase / alcohol dehydrogenase: adhE (Dongsha4_12180).
